AGORA2 Staphylococcus aureus M1556: Biotin metabolism
Organism: Staphylococcus aureus M1556
4 reactions and 5 genes.

1. 8-amino-7-oxononanoate synthase (AOXSr), EC 2.3.1.47
   L-alanine + H+ + Pimeloyl-CoA ⇌ 8-Amino-7-oxononanoate + CO2 + CoA  (cytosol)
   MetaNetX MNXR733

2. adenosylmethionine-8-amino-7-oxononanoate transaminase (AMAOTr), EC 2.6.1.62
   8-Amino-7-oxononanoate + S-Adenosyl-L-methionine ⇌ S-Adenosyl-4-methylthio-2-oxobutanoate + 7,8-Diaminononanoate  (cytosol)
   Genes: 1158503.3.2344.peg
   MetaNetX MNXR700

3. biotin-carboxyl-carrier-protein:carbon-dioxide ligase (ADP-forming) (BTNCLi)
   Holocarboxylase (biotin covalent bound to Lys residue of apoC) + ATP + Bicarbonate → ADP + Carboxybiotin-carboxyl-carrier protein + H+ + phosphate  (cytosol)
   Genes: UEM_RS10695 and UEM_RS11045 and unknown gene and UEM_RS11040

4. Biotin synthase (BTS4), EC 2.8.1.6
   S-Adenosyl-L-methionine + Dethiobiotin + Sulfur → Biotin + 5-Deoxyadenosine + H+ + L-methionine  (cytosol)
   Genes: 1158503.3.2343.peg
   MetaNetX MNXR81823

Genes: 1158503.3.2344.peg, UEM_RS10695, UEM_RS11045, UEM_RS11040, 1158503.3.2343.peg